# Biosynthesis of secondary metabolites - Pterocles gutturalis (yellow-throated sandgrouse) (part 2 of 2)
KEGG pathway pguu01110
Organism: Pterocles gutturalis (yellow-throated sandgrouse) (Eukaryotes > Animals > Birds > other Neoaves)
Projected from a reference pathway through KEGG orthologs, so not all of it need apply to this organism.

## Further reactions
- Phosphatidylethanolamine <=> Phosphatidate. Phosphatidylethanolamine + H2O <=> Ethanolamine + Phosphatidate (R02051, EC 3.1.4.4). Catalysed by phospholipase D1/2: PLD1 (104464150); phospholipase D3/4: PLD4 (104458243), PLD3 (104463299).
- Phosphatidate <=> CDP-diacylglycerol. CTP + Phosphatidate <=> Diphosphate + CDP-diacylglycerol (R01799, EC 2.7.7.41). Catalysed by phosphatidate cytidylyltransferase: CDS1 (104461354), 104462695.
- Phosphatidylcholine <=> Phosphatidate. Phosphatidylcholine + H2O <=> Phosphatidate + Choline (R01310, EC 3.1.4.4). Catalysed by phospholipase D1/2: PLD1; phospholipase D3/4: PLD4, PLD3.
- Phosphatidate <=> 1-Acyl-sn-glycerol 3-phosphate. Phosphatidate + CoA <=> 1-Acyl-sn-glycerol 3-phosphate + Acyl-CoA (R02241, EC 2.3.1.51). Catalysed by lysophosphatidate acyltransferase: AGPAT2 (104461126), AGPAT1 (104471617); lysocardiolipin and lysophospholipid acyltransferase: LCLAT1 (104464212); lysophospholipid acyltransferase 1/2: MBOAT2 (104466153); lysophosphatidic acid acyltransferase / lysophosphatidylinositol acyltransferase: AGPAT3 (104459370), 104469860.
- 1,2-Diacyl-sn-glycerol <=> Phosphatidate. ATP + 1,2-Diacyl-sn-glycerol <=> ADP + Phosphatidate (R02240, EC 2.7.1.107). Catalysed by diacylglycerol kinase (ATP): DGKZ (104458175), 104464653, DGKE (104467687), DGKQ (104468740), DGKB (104471950).
- Links Triacylglycerol and 1,2-Diacyl-sn-glycerol. Triacylglycerol + CoA <=> 1,2-Diacyl-sn-glycerol + Acyl-CoA (R02251, EC 2.3.1.20). Catalysed by diacylglycerol O-acyltransferase 2: DGAT2 (104467335).
- Phosphatidylcholine <=> (9Z,12Z,15Z)-Octadecatrienoic acid. Phosphatidylcholine + H2O <=> 1-Acyl-sn-glycero-3-phosphocholine + (9Z,12Z,15Z)-Octadecatrienoic acid (R07859, EC 3.1.1.4). Catalysed by secretory phospholipase A2: PLA2G12A (104457761), PLA2G10 (104459154), 104463519, 104464883, 104464884, 104465503, PLA2G12B (104470094), PLA2G1B (104471855); cytosolic phospholipase A2: 104458563, 104462096, PLA2G4B (104466773), PLA2G4F (104471784), 104471785, 104471787, 104471789, 104471790, 104471791; calcium-independent phospholipase A2: PLA2G6 (104461622).
- Phosphatidylethanolamine <=> 1,2-Diacyl-sn-glycerol. Phosphatidylethanolamine + H2O <=> 1,2-Diacyl-sn-glycerol + Ethanolamine phosphate (R02052, EC 3.1.4.62). Catalysed by sphingomyelin synthase / ceramide phosphoethanolamine synthase / phosphatidylethanolamine phospholipase C: 104459519, SGMS2 (104472045); ceramide phosphoethanolamine synthase / phosphatidylethanolamine phospholipase C: SAMD8 (104457485).
- Phosphatidylethanolamine <=> Phosphatidyl-N-methylethanolamine. S-Adenosyl-L-methionine + Phosphatidylethanolamine <=> S-Adenosyl-L-homocysteine + Phosphatidyl-N-methylethanolamine (R02056, EC 2.1.1.17). Catalysed by phosphatidylethanolamine/phosphatidyl-N-methylethanolamine N-methyltransferase: PEMT (104462947).
- Phosphatidyl-N-methylethanolamine <=> Phosphatidyl-N-dimethylethanolamine. S-Adenosyl-L-methionine + Phosphatidyl-N-methylethanolamine <=> S-Adenosyl-L-homocysteine + Phosphatidyl-N-dimethylethanolamine (R03424, EC 2.1.1.71). Catalysed by phosphatidylethanolamine/phosphatidyl-N-methylethanolamine N-methyltransferase: PEMT.
- Phosphatidyl-N-dimethylethanolamine <=> Phosphatidylcholine. S-Adenosyl-L-methionine + Phosphatidyl-N-dimethylethanolamine <=> S-Adenosyl-L-homocysteine + Phosphatidylcholine (R01320, EC 2.1.1.71). Catalysed by phosphatidylethanolamine/phosphatidyl-N-methylethanolamine N-methyltransferase: PEMT.
- Phosphatidylethanolamine <=> 1,2-Diacyl-sn-glycerol. CDP-ethanolamine + 1,2-Diacyl-sn-glycerol <=> CMP + Phosphatidylethanolamine (R02057, EC 2.7.8.1). Catalysed by ethanolaminephosphotransferase: SELENOI (104470922); choline/ethanolamine phosphotransferase: CEPT1 (104470661).
- Phosphatidylserine <=> Phosphatidylethanolamine. Phosphatidylethanolamine + L-Serine <=> Phosphatidylserine + Ethanolamine (R07376, EC 2.7.8.29). Catalysed by phosphatidylserine synthase 2: PTDSS2 (104468031).
- ADP <=> ATP. ATP + NDP <=> ADP + Nucleoside triphosphate (R00331, EC 2.7.4.6). Catalysed by nucleoside-diphosphate kinase: 104458032, NME6 (104459778), NME3 (104459787), NME7 (104465738), 104467095; adenylate/nucleoside-diphosphate kinase: 104460577.
- L-Ornithine <=> L-Glutamate 5-semialdehyde. L-Ornithine + 2-Oxoglutarate <=> L-Glutamate 5-semialdehyde + L-Glutamate (R00667, EC 2.6.1.13). Catalysed by ornithine--oxo-acid transaminase: OAT (104470681).
- L-Glutamate 5-semialdehyde <=> L-Glutamyl 5-phosphate. L-Glutamate 5-semialdehyde + Orthophosphate + NADP+ <=> L-Glutamyl 5-phosphate + NADPH + H+ (R03313, EC 1.2.1.41). Catalysed by delta-1-pyrroline-5-carboxylate synthetase: ALDH18A1.
- L-Ornithine <=> Putrescine. L-Ornithine <=> Putrescine + CO2 (R00670, EC 4.1.1.17). Catalysed by ornithine decarboxylase: ODC1 (104468650).
- S-Adenosylmethioninamine + Putrescine <=> Spermidine. S-Adenosylmethioninamine + Putrescine <=> 5'-Methylthioadenosine + Spermidine (R01920, EC 2.5.1.16). Catalysed by spermidine synthase: SRM (104459576).
- sn-Glycerol 3-phosphate <=> Glycerone phosphate. sn-Glycerol 3-phosphate + NAD+ <=> Glycerone phosphate + NADH + H+ (R00842, EC 1.1.1.8). Catalysed by glycerol-3-phosphate dehydrogenase (NAD+): 104457901, 104459193, 104462726.
- sn-Glycerol 3-phosphate <=> Glycerone phosphate. sn-Glycerol 3-phosphate + FAD <=> Glycerone phosphate + FADH2 (R00848, EC 1.1.5.3). Catalysed by glycerol-3-phosphate dehydrogenase: GPD2 (104461236).
- sn-Glycerol 3-phosphate <=> 1-Acyl-sn-glycerol 3-phosphate. sn-Glycerol 3-phosphate + Acyl-CoA <=> 1-Acyl-sn-glycerol 3-phosphate + CoA (R00851, EC 2.3.1.15). Catalysed by glycerol-3-phosphate O-acyltransferase 1/2: GPAM (104468859); glycerol-3-phosphate O-acyltransferase 3/4: 104460533, GPAT3 (104462533), GPAT4 (104468690).
- D-Ribulose 5-phosphate <=> D-Xylulose 5-phosphate (R01529, EC 5.1.3.1). Catalysed by ribulose-phosphate 3-epimerase: RPE (104460191).
- 4-Hydroxy-3-polyprenylbenzoate <=> 3,4-Dihydroxy-5-polyprenylbenzoate. 4-Hydroxy-3-polyprenylbenzoate + 2 Reduced [2Fe-2S] ferredoxin + Oxygen + 2 H+ <=> 3,4-Dihydroxy-5-polyprenylbenzoate + 2 Oxidized [2Fe-2S] ferredoxin + H2O (R08770, EC 1.14.15.45). Catalysed by 4-hydroxy-3-polyprenylbenzoate 5-hydroxylase / 2-methoxy-6-polyprenylphenol 4-hydroxylase: COQ6 (104459330).
- 3,4-Dihydroxy-5-polyprenylbenzoate <=> 3-Methoxy-4-hydroxy-5-polyprenylbenzoate. 3,4-Dihydroxy-5-polyprenylbenzoate + S-Adenosyl-L-methionine <=> 3-Methoxy-4-hydroxy-5-polyprenylbenzoate + S-Adenosyl-L-homocysteine (R08771, EC 2.1.1.114). Catalysed by polyprenyldihydroxybenzoate methyltransferase / 3-demethylubiquinol 3-O-methyltransferase: COQ3 (104459641).
- 2-Polyprenyl-6-methoxyphenol <=> 2-Polyprenyl-6-methoxy-1,4-benzoquinone. 2-Polyprenyl-6-methoxyphenol + Oxygen <=> 2-Polyprenyl-6-methoxy-1,4-benzoquinone + H2O (R08773, EC 1.14.13.-). Catalysed by 4-hydroxy-3-polyprenylbenzoate 5-hydroxylase / 2-methoxy-6-polyprenylphenol 4-hydroxylase: COQ6.
- 2-Polyprenyl-6-methoxy-1,4-benzoquinone <=> 2-Polyprenyl-3-methyl-6-methoxy-1,4-benzoquinone. 2-Polyprenyl-6-methoxy-1,4-benzoquinone + S-Adenosyl-L-methionine <=> 2-Polyprenyl-3-methyl-6-methoxy-1,4-benzoquinone + S-Adenosyl-L-homocysteine (R08774). Catalysed by 2-methoxy-6-polyprenyl-1,4-benzoquinol methylase: COQ5.
- 2-Polyprenyl-3-methyl-6-methoxy-1,4-benzoquinone <=> 2-Polyprenyl-3-methyl-5-hydroxy-6-methoxy-1,4-benzoquinone. 2-Polyprenyl-3-methyl-6-methoxy-1,4-benzoquinone + Reduced acceptor + Oxygen <=> 2-Polyprenyl-3-methyl-5-hydroxy-6-methoxy-1,4-benzoquinone + Acceptor + H2O (R08775, EC 1.14.13.-). Catalysed by 3-demethoxyubiquinol 3-hydroxylase: COQ7.
- 2-Polyprenyl-3-methyl-5-hydroxy-6-methoxy-1,4-benzoquinone <=> Ubiquinone. 2-Polyprenyl-3-methyl-5-hydroxy-6-methoxy-1,4-benzoquinone + S-Adenosyl-L-methionine <=> Ubiquinone + S-Adenosyl-L-homocysteine (R08781, EC 2.1.1.64). Catalysed by polyprenyldihydroxybenzoate methyltransferase / 3-demethylubiquinol 3-O-methyltransferase: COQ3.
- 2-Polyprenyl-3-methyl-6-methoxy-1,4-benzoquinone <=> 2-Polyprenyl-3-methyl-5-hydroxy-6-methoxy-1,4-benzoquinone. 2-Polyprenyl-3-methyl-6-methoxy-1,4-benzoquinone + NADH + Oxygen <=> 2-Polyprenyl-3-methyl-5-hydroxy-6-methoxy-1,4-benzoquinone + NAD+ + H2O (R13408, EC 1.14.13.253). Catalysed by 3-demethoxyubiquinone 3-hydroxylase (NADH): COQ7.
- D-Fructose 6-phosphate <=> D-Fructose 1,6-bisphosphate. ATP + D-Fructose 6-phosphate <=> ADP + D-Fructose 1,6-bisphosphate (R00756, EC 2.7.1.11). Catalysed by 6-phosphofructokinase 1: PFKP (104472069).
- D-Fructose 1,6-bisphosphate <=> Glycerone phosphate + D-Glyceraldehyde 3-phosphate (R01068, EC 4.1.2.13). Catalysed by fructose-bisphosphate aldolase, class I: 104463413.
- D-Glyceraldehyde 3-phosphate <=> Glycerone phosphate (R01015, EC 5.3.1.1). Catalysed by triosephosphate isomerase (TIM): TPI1 (104459390).
- D-Glyceraldehyde 3-phosphate <=> 3-Phospho-D-glyceroyl phosphate. D-Glyceraldehyde 3-phosphate + Orthophosphate + NAD+ <=> 3-Phospho-D-glyceroyl phosphate + NADH + H+ (R01061, EC 1.2.1.12). Catalysed by glyceraldehyde 3-phosphate dehydrogenase (phosphorylating): GAPDH (104461071).
- D-Glyceraldehyde 3-phosphate + D-Fructose 6-phosphate <=> D-Erythrose 4-phosphate + D-Xylulose 5-phosphate. D-Fructose 6-phosphate + D-Glyceraldehyde 3-phosphate <=> D-Erythrose 4-phosphate + D-Xylulose 5-phosphate (R01067, EC 2.2.1.1). Catalysed by transketolase: 104464413.
- D-Glyceraldehyde 3-phosphate + Sedoheptulose 7-phosphate <=> D-Xylulose 5-phosphate + D-Ribose 5-phosphate. Sedoheptulose 7-phosphate + D-Glyceraldehyde 3-phosphate <=> D-Ribose 5-phosphate + D-Xylulose 5-phosphate (R01641, EC 2.2.1.1). Catalysed by transketolase: 104464413.
- D-Ribose 5-phosphate <=> 5-Phospho-alpha-D-ribose 1-diphosphate. ATP + D-Ribose 5-phosphate <=> AMP + 5-Phospho-alpha-D-ribose 1-diphosphate (R01049, EC 2.7.6.1). Catalysed by ribose-phosphate pyrophosphokinase: 104459758, 104460188.
- D-Ribose 5-phosphate <=> D-Ribulose 5-phosphate (R01056, EC 5.3.1.6). Catalysed by ribose 5-phosphate isomerase A: RPIA (104466121).
- D-Glyceraldehyde 3-phosphate + Sedoheptulose 7-phosphate <=> D-Erythrose 4-phosphate + D-Fructose 6-phosphate. Sedoheptulose 7-phosphate + D-Glyceraldehyde 3-phosphate <=> D-Erythrose 4-phosphate + D-Fructose 6-phosphate (R08575, EC 2.2.1.2). Catalysed by transaldolase: TALDO1 (104462770).
- D-Fructose 6-phosphate <=> D-Fructose 1,6-bisphosphate. D-Fructose 1,6-bisphosphate + H2O <=> D-Fructose 6-phosphate + Orthophosphate (R00762, EC 3.1.3.11). Catalysed by fructose-1,6-bisphosphatase I: 104462079, 104464592.
- L-2-Aminoadipate <=> 2-Oxoadipate. L-2-Aminoadipate + 2-Oxoglutarate <=> 2-Oxoadipate + L-Glutamate (R01939, EC 2.6.1.39). Catalysed by kynurenine/2-aminoadipate aminotransferase: AADAT (104461344).
- 2-Oxoadipate <=> Glutaryl-CoA. 2-Oxoadipate + CoA + NAD+ <=> Glutaryl-CoA + CO2 + NADH + H+ (R01933, EC 1.2.1.-). Catalysed by dihydrolipoyl dehydrogenase: DLD; 2-oxoglutarate dehydrogenase E2 component (dihydrolipoamide succinyltransferase): DLST; 2-oxoadipate dehydrogenase E1 component: DHTKD1 (104458330).
- L-2-Aminoadipate 6-semialdehyde <=> N6-(L-1,3-Dicarboxypropyl)-L-lysine. N6-(L-1,3-Dicarboxypropyl)-L-lysine + NAD+ + H2O <=> L-Glutamate + L-2-Aminoadipate 6-semialdehyde + NADH + H+ (R02313, EC 1.5.1.9). Catalysed by alpha-aminoadipic semialdehyde synthase: AASS (104457428).
- N6-(L-1,3-Dicarboxypropyl)-L-lysine <=> L-Lysine. N6-(L-1,3-Dicarboxypropyl)-L-lysine + NADP+ + H2O <=> L-Lysine + 2-Oxoglutarate + NADPH + H+ (R00716, EC 1.5.1.8). Catalysed by alpha-aminoadipic semialdehyde synthase: AASS.
- L-2-Aminoadipate <=> L-2-Aminoadipate 6-semialdehyde. L-2-Aminoadipate 6-semialdehyde + NAD+ + H2O <=> L-2-Aminoadipate + NADH + H+ (R03102, EC 1.2.1.31). Catalysed by aldehyde dehydrogenase family 7 member A1: ALDH7A1.
- L-2-Aminoadipate <=> L-2-Aminoadipate 6-semialdehyde. L-2-Aminoadipate 6-semialdehyde + NADP+ + H2O <=> L-2-Aminoadipate + NADPH + H+ (R03103, EC 1.2.1.31). Catalysed by aldehyde dehydrogenase family 7 member A1: ALDH7A1.
- Cephalosporin C <=> (7R)-7-(5-Carboxy-5-oxopentanoyl)aminocephalosporinate. Cephalosporin C + H2O + Oxygen <=> (7R)-7-(5-Carboxy-5-oxopentanoyl)aminocephalosporinate + Ammonia + Hydrogen peroxide (R07400, EC 1.4.3.3). Catalysed by D-amino-acid oxidase: DAO (104467517).
- S-Adenosyl-L-methionine <=> S-Adenosylmethioninamine. S-Adenosyl-L-methionine + H+ <=> S-Adenosylmethioninamine + CO2 (R00178, EC 4.1.1.50). Catalysed by S-adenosylmethionine decarboxylase: AMD1 (104469263).
- L-Arginine <=> Urea + L-Ornithine. L-Arginine + H2O <=> L-Ornithine + Urea (R00551, EC 3.5.3.1). Catalysed by arginase: ARG2 (104470367).
- L-Arginine <=> L-Citrulline. 2 L-Arginine + 4 Oxygen + 3 NADPH + 3 H+ <=> 2 Nitric oxide + 2 L-Citrulline + 3 NADP+ + 4 H2O (R00557, EC 1.14.13.39). Catalysed by nitric-oxide synthase, brain: NOS1 (104463690); nitric-oxide synthase, inducible: NOS2 (104470022).
- L-Arginine <=> Agmatine. L-Arginine <=> Agmatine + CO2 (R00566, EC 4.1.1.19). Catalysed by arginine decarboxylase: 104465211.
- Propanoyl-CoA <=> (S)-Methylmalonyl-CoA. ATP + Propanoyl-CoA + HCO3- <=> ADP + Orthophosphate + (S)-Methylmalonyl-CoA (R01859, EC 6.4.1.3). Catalysed by propionyl-CoA carboxylase beta subunit: PCCB (104472349).
- Isocitrate <=> 2-Oxoglutarate. Isocitrate + NAD+ <=> 2-Oxoglutarate + CO2 + NADH + H+ (R00709, EC 1.1.1.41). Catalysed by isocitrate dehydrogenase (NAD+): IDH3A (104458595), IDH3B (104463890).
- Isocitrate <=> Oxalosuccinate. Isocitrate + NADP+ <=> Oxalosuccinate + NADPH + H+ (R01899, EC 1.1.1.42). Catalysed by isocitrate dehydrogenase: IDH1 (104469717).
- Oxalosuccinate <=> 2-Oxoglutarate. Oxalosuccinate <=> 2-Oxoglutarate + CO2 (R00268, EC 1.1.1.42). Catalysed by isocitrate dehydrogenase: IDH1.
- (S)-Malate <=> Fumarate. (S)-Malate <=> Fumarate + H2O (R01082, EC 4.2.1.2). Catalysed by fumarate hydratase, class II: FH (104459003).
- D-Glucose 1-phosphate <=> alpha-D-Glucose 6-phosphate (R00959, EC 5.4.2.2). Catalysed by phosphoglucomutase: PGM1 (104466525); phosphoglucomutase / phosphopentomutase: PGM2 (104464950).
- alpha-D-Glucose 6-phosphate <=> beta-D-Glucose 6-phosphate (R02739, EC 5.3.1.9). Catalysed by glucose-6-phosphate isomerase: GPI (104458464).
- beta-D-Glucose 6-phosphate <=> D-Glucono-1,5-lactone 6-phosphate. beta-D-Glucose 6-phosphate + NADP+ <=> D-Glucono-1,5-lactone 6-phosphate + NADPH + H+ (R02736, EC 1.1.1.363, 1.1.1.49). Catalysed by hexose-6-phosphate dehydrogenase: 104472356.
- D-Glucono-1,5-lactone 6-phosphate <=> 6-Phospho-D-gluconate. D-Glucono-1,5-lactone 6-phosphate + H2O <=> 6-Phospho-D-gluconate (R02035, EC 3.1.1.31). Catalysed by hexose-6-phosphate dehydrogenase: 104472356.
- 6-Phospho-D-gluconate <=> D-Ribulose 5-phosphate. 6-Phospho-D-gluconate + NADP+ <=> D-Ribulose 5-phosphate + CO2 + NADPH + H+ (R01528, EC 1.1.1.44). Catalysed by 6-phosphogluconate dehydrogenase: PGD (104463821).
- 6-Phospho-D-gluconate <=> D-Ribulose 5-phosphate. 6-Phospho-D-gluconate + NAD+ <=> D-Ribulose 5-phosphate + CO2 + NADH + H+ (R10221, EC 1.1.1.343). Catalysed by 6-phosphogluconate dehydrogenase: PGD.
- alpha-D-Glucose 6-phosphate <=> beta-D-Fructose 6-phosphate (R02740, EC 5.3.1.9). Catalysed by glucose-6-phosphate isomerase: GPI.
- alpha-D-Glucose 6-phosphate <=> D-Fructose 6-phosphate (R13199, EC 5.3.1.9). Catalysed by glucose-6-phosphate isomerase: GPI.
- D-Glucose 1-phosphate <=> D-Glucose 6-phosphate (R08639, EC 5.4.2.2). Catalysed by phosphoglucomutase: PGM1.
- D-Glucose 6-phosphate <=> D-Glucose. ATP + D-Glucose <=> ADP + D-Glucose 6-phosphate (R00299, EC 2.7.1.1). Catalysed by hexokinase: 104467197, HKDC1 (104467602), 104470468.
- D-Glucono-1,5-lactone <=> D-Gluconic acid. D-Glucono-1,5-lactone + H2O <=> D-Gluconic acid (R01519, EC 3.1.1.17). Catalysed by gluconolactonase: 104459272, 104459664.
- D-Gluconic acid <=> 6-Phospho-D-gluconate. ATP + D-Gluconic acid <=> ADP + 6-Phospho-D-gluconate (R01737, EC 2.7.1.12). Catalysed by gluconokinase: IDNK (104458125).
- D-Glucose 6-phosphate <=> D-Glucose. D-Glucose 6-phosphate + H2O <=> D-Glucose + Orthophosphate (R00303, EC 3.1.3.9). Catalysed by glucose-6-phosphatase: G6PC2 (104457739).
- D-Glucose 6-phosphate <=> D-Fructose 6-phosphate (R00771, EC 5.3.1.9). Catalysed by glucose-6-phosphate isomerase: GPI.
- D-Glucose 6-phosphate <=> 1D-myo-Inositol 3-phosphate (R07324, EC 5.5.1.4). Catalysed by myo-inositol-1-phosphate synthase: ISYNA1 (104469595).
- 1D-myo-Inositol 3-phosphate <=> myo-Inositol. 1D-myo-Inositol 3-phosphate + H2O <=> myo-Inositol + Orthophosphate (R01187, EC 3.1.3.25). Catalysed by myo-inositol-1(or 4)-monophosphatase: IMPA2 (104464669), IMPA1 (104466641).
- Starch <=> D-Glucose 1-phosphate. Starch + Orthophosphate <=> Amylose + D-Glucose 1-phosphate (R02111, EC 2.4.1.1). Catalysed by glycogen phosphorylase: PYGB (104466882), 104472215; glycogen debranching enzyme: AGL (104470131).
- Starch <=> Maltose + Dextrin. Starch <=> Dextrin + Maltose (R02112, EC 3.2.1.1). Catalysed by alpha-amylase: 104458407.
- Maltodextrin <=> Maltose. Maltodextrin + H2O <=> Maltose (R11262, EC 3.2.1.1). Catalysed by alpha-amylase: 104458407.
- Succinate <=> Succinyl-CoA. GTP + Succinate + CoA <=> GDP + Orthophosphate + Succinyl-CoA (R00432, EC 6.2.1.4). Catalysed by succinyl-CoA synthetase alpha subunit: 104466095; succinyl-CoA synthetase beta subunit: SUCLG2 (104466948), SUCLA2 (104470335).
- Succinate <=> Succinyl-CoA. ITP + Succinate + CoA <=> IDP + Orthophosphate + Succinyl-CoA (R00727, EC 6.2.1.4). Catalysed by succinyl-CoA synthetase alpha subunit: 104466095; succinyl-CoA synthetase beta subunit: SUCLG2, SUCLA2.
- Succinate <=> Fumarate. Quinone + Succinate <=> Hydroquinone + Fumarate (R02164, EC 1.3.5.1). Catalysed by succinate dehydrogenase (ubiquinone) flavoprotein subunit: SDHA (104458422); succinate dehydrogenase (ubiquinone) iron-sulfur subunit: SDHB (104459354); succinate dehydrogenase (ubiquinone) cytochrome b560 subunit: SDHC (104463700); succinate dehydrogenase (ubiquinone) membrane anchor subunit: SDHD (104457758).
- L-Threonine <=> 2-Oxobutanoate. L-Threonine <=> 2-Oxobutanoate + Ammonia (R00996, EC 4.3.1.19). Catalysed by threonine dehydratase: 104459819.
- Fe-coproporphyrin III <=> Coproporphyrin III. Fe-coproporphyrin III + 2 H+ <=> Coproporphyrin III + Fe2+ (R11329, EC 4.99.1.9). Catalysed by protoporphyrin/coproporphyrin ferrochelatase: FECH.
- Aminofructose 6-phosphate <=> Iminoerythrose 4-phosphate. Aminofructose 6-phosphate + D-Ribose 5-phosphate <=> Iminoerythrose 4-phosphate + Sedoheptulose 7-phosphate (R06590, EC 2.2.1.1). Catalysed by transketolase: 104464413.
- AMP <=> ADP. ADP + H2O <=> AMP + Orthophosphate (R00122, EC 3.6.1.5). Catalysed by apyrase: ENTPD8, ENTPD3, ENTPD1, 104470711, 104470712.
- AMP <=> ADP. ATP + AMP <=> 2 ADP (R00127, EC 2.7.4.3). Catalysed by adenylate kinase: 104459831, 104461408, AK5 (104468103), AK8 (104469267), AK2 (104471324), AK7 (104472419); adenylate kinase: AK6 (104458057); adenylate/nucleoside-diphosphate kinase: 104460577.
- AMP <=> IMP. AMP + H2O <=> IMP + Ammonia (R00181, EC 3.5.4.6). Catalysed by AMP deaminase: AMPD3 (104461989), AMPD1 (104462149).
- IMP <=> 1-(5'-Phosphoribosyl)-5-formamido-4-imidazolecarboxamide. IMP + H2O <=> 1-(5'-Phosphoribosyl)-5-formamido-4-imidazolecarboxamide (R01127, EC 3.5.4.10). Catalysed by phosphoribosylaminoimidazolecarboxamide formyltransferase / IMP cyclohydrolase: ATIC (104466275).
- IMP <=> Xanthosine 5'-phosphate. IMP + NAD+ + H2O <=> Xanthosine 5'-phosphate + NADH + H+ (R01130, EC 1.1.1.205). Catalysed by IMP dehydrogenase: IMPDH2 (104469612).
- Xanthosine 5'-phosphate <=> Xanthine. Xanthosine 5'-phosphate + Diphosphate <=> Xanthine + 5-Phospho-alpha-D-ribose 1-diphosphate (R02142, EC 2.4.2.8). Catalysed by hypoxanthine phosphoribosyltransferase: 104460652, 104467769.
- Xanthosine 5'-phosphate <=> Xanthosine. Xanthosine 5'-phosphate + H2O <=> Xanthosine + Orthophosphate (R02719, EC 3.1.3.5). Catalysed by 5'-nucleotidase: NT5C (104458120), 104461021, 104461894, NT5C2 (104463223), NT5M (104469185), NT5C1A (104470457); 5'-nucleotidase: NT5E (104470937).
- Xanthosine <=> Xanthine. Xanthosine + Orthophosphate <=> Xanthine + alpha-D-Ribose 1-phosphate (R02297, EC 2.4.2.1). Catalysed by purine-nucleoside phosphorylase: PNP (104471542).
- L-Asparagine <=> L-Aspartate. L-Asparagine + H2O <=> L-Aspartate + Ammonia (R00485, EC 3.5.1.1). Catalysed by L-asparaginase / beta-aspartyl-peptidase: ASRGL1 (104459962).
- Sulfate <=> Adenylyl sulfate. ATP + Sulfate <=> Diphosphate + Adenylyl sulfate (R00529, EC 2.7.7.4). Catalysed by 3'-phosphoadenosine 5'-phosphosulfate synthase: PAPSS1 (104461141), PAPSS2 (104463746).
- L-Asparagine <=> L-Aspartate. ATP + L-Aspartate + L-Glutamine + H2O <=> AMP + Diphosphate + L-Asparagine + L-Glutamate (R00578, EC 6.3.5.4). Catalysed by asparagine synthase (glutamine-hydrolysing): ASNS (104466489).
- N-Acetylornithine <=> L-Ornithine. N-Acetylornithine + H2O <=> Acetate + L-Ornithine (R00669, EC 3.5.1.14). Catalysed by aminoacylase: ACY1 (104468238).
- (S)-Lactate <=> Pyruvate. (S)-Lactate + NAD+ <=> Pyruvate + NADH + H+ (R00703, EC 1.1.1.27). Catalysed by L-lactate dehydrogenase: LDHB (104459738), 104470486.
- Ethanol <=> Acetaldehyde. Ethanol + NADP+ <=> Acetaldehyde + NADPH + H+ (R00746, EC 1.1.1.2). Catalysed by alcohol dehydrogenase (NADP+): AKR1A1 (104458979).
- Ethanol <=> Acetaldehyde. Ethanol + NAD+ <=> Acetaldehyde + NADH + H+ (R00754, EC 1.1.1.1). Catalysed by S-(hydroxymethyl)glutathione dehydrogenase / alcohol dehydrogenase: 104461488; alcohol dehydrogenase 1/7: 104459019, 104466949.
- 5-Phosphoribosylamine <=> 5-Phospho-alpha-D-ribose 1-diphosphate. 5-Phosphoribosylamine + Diphosphate + L-Glutamate <=> L-Glutamine + 5-Phospho-alpha-D-ribose 1-diphosphate + H2O (R01072, EC 2.4.2.14). Catalysed by amidophosphoribosyltransferase: PPAT (104458614).
- L-Leucine <=> 4-Methyl-2-oxopentanoate. L-Leucine + 2-Oxoglutarate <=> 4-Methyl-2-oxopentanoate + L-Glutamate (R01090, EC 2.6.1.42). Catalysed by branched-chain amino acid aminotransferase: BCAT1.
- Butanoyl-CoA <=> Crotonoyl-CoA. Butanoyl-CoA + FAD <=> FADH2 + Crotonoyl-CoA (R01175, EC 1.3.3.6, 1.3.8.1, 1.3.8.7). Catalysed by acyl-CoA oxidase: 104462271, ACOX3; butyryl-CoA dehydrogenase: ACADS (104463416); acyl-CoA dehydrogenase: 104459063; short-chain 2-methylacyl-CoA dehydrogenase: ACADSB (104469464).
- alpha-D-Glucose <=> beta-D-Glucose (R01602, EC 5.1.3.3). Catalysed by aldose 1-epimerase: GALM (104468586).
- beta-D-Glucose <=> beta-D-Glucose 6-phosphate. ATP + beta-D-Glucose <=> ADP + beta-D-Glucose 6-phosphate (R01600, EC 2.7.1.1). Catalysed by hexokinase: 104467197, HKDC1, 104470468.
- beta-D-Glucose <=> beta-D-Glucose 6-phosphate. beta-D-Glucose + ADP <=> beta-D-Glucose 6-phosphate + AMP (R09086, EC 2.7.1.147). Catalysed by ADP-dependent glucokinase: ADPGK (104470347).
- alpha-D-Glucose <=> alpha-D-Glucose 6-phosphate. ATP + alpha-D-Glucose <=> ADP + alpha-D-Glucose 6-phosphate (R01786, EC 2.7.1.1). Catalysed by hexokinase: 104467197, HKDC1, 104470468.
- (S)-3-Hydroxybutanoyl-CoA <=> Acetoacetyl-CoA. (S)-3-Hydroxybutanoyl-CoA + NAD+ <=> Acetoacetyl-CoA + NADH + H+ (R01975, EC 1.1.1.35). Catalysed by 3-hydroxyacyl-CoA dehydrogenase: HADH (104463232); enoyl-CoA hydratase / 3-hydroxyacyl-CoA dehydrogenase / 3,2-trans-enoyl-CoA isomerase: EHHADH (104463689).
- 2-Hexaprenyl-3-methyl-5-hydroxy-6-methoxy-1,4-benzoquinone <=> Ubiquinone-6. 2-Hexaprenyl-3-methyl-5-hydroxy-6-methoxy-1,4-benzoquinone + S-Adenosyl-L-methionine <=> Ubiquinone-6 + S-Adenosyl-L-homocysteine (R02175, EC 2.1.1.64). Catalysed by polyprenyldihydroxybenzoate methyltransferase / 3-demethylubiquinol 3-O-methyltransferase: COQ3.
- Bilirubin <=> Bilirubin beta-diglucuronide. 2 UDP-glucuronate + Bilirubin <=> 2 UDP + Bilirubin beta-diglucuronide (R02389, EC 2.4.1.17). Catalysed by glucuronosyltransferase: 104465583, 104465932, 104465935, 104466299, 104471119.
- Bilirubin <=> Biliverdin. Bilirubin + NAD+ <=> Biliverdin + NADH + H+ (R02391, EC 1.3.1.24). Catalysed by biliverdin reductase: BLVRA (104464311).
- Bilirubin <=> Biliverdin. Bilirubin + NADP+ <=> Biliverdin + NADPH + H+ (R02393, EC 1.3.1.24). Catalysed by biliverdin reductase: BLVRA.
- Long-chain acyl-CoA <=> Long-chain fatty acid. Long-chain acyl-CoA + H2O <=> Long-chain fatty acid + CoA (R09450, EC 3.1.2.2). Catalysed by acyl-coenzyme A thioesterase 1/2/4: 104462784, 104466772, 104466930; acyl-coenzyme A thioesterase 7: ACOT7 (104471978).
- Long-chain acyl-CoA <=> Long-chain alcohol. Long-chain acyl-CoA + 2 NADPH + 2 H+ <=> Long-chain alcohol + 2 NADP+ + CoA (R10104, EC 1.2.1.84). Catalysed by alcohol-forming fatty acyl-CoA reductase: FAR1 (104465531).
- (S)-3-Hydroxybutanoyl-CoA <=> Crotonoyl-CoA. (S)-3-Hydroxybutanoyl-CoA <=> Crotonoyl-CoA + H2O (R03026, EC 4.2.1.17). Catalysed by enoyl-CoA hydratase / 3-hydroxyacyl-CoA dehydrogenase / 3,2-trans-enoyl-CoA isomerase: EHHADH; enoyl-CoA hydratase / long-chain 3-hydroxyacyl-CoA dehydrogenase: HADHA (104461816).
- (S)-2-Methylbutanoyl-CoA <=> 2-Methylbut-2-enoyl-CoA. (S)-2-Methylbutanoyl-CoA + Acceptor <=> 2-Methylbut-2-enoyl-CoA + Reduced acceptor (R03172, EC 1.3.8.1, 1.3.8.5, 1.3.8.7). Catalysed by butyryl-CoA dehydrogenase: ACADS; acyl-CoA dehydrogenase: 104459063; short-chain 2-methylacyl-CoA dehydrogenase: ACADSB.
- Links (S)-2-Methylbutanoyl-CoA and CoA. (S)-2-Methylbutanoyl-CoA + Enzyme N6-(dihydrolipoyl)lysine <=> CoA + [Dihydrolipoyllysine-residue (2-methylpropanoyl)transferase] S-(2-methylbutanoyl)dihydrolipoyllysine (R03174, EC 2.3.1.168). Catalysed by 2-oxoisovalerate dehydrogenase E2 component (dihydrolipoyl transacylase): DBT (104471921).
- Calcidiol <=> Vitamin D3. Calcidiol + [Oxidized NADPH---hemoprotein reductase] + H2O <=> Vitamin D3 + [Reduced NADPH---hemoprotein reductase] + Oxygen (R03611, EC 1.14.14.24). Catalysed by vitamin D 25-hydroxylase: 104466110.
- 5-Phosphoribosylamine <=> 5'-Phosphoribosylglycinamide. ATP + 5-Phosphoribosylamine + Glycine <=> ADP + Orthophosphate + 5'-Phosphoribosylglycinamide (R04144, EC 6.3.4.13). Catalysed by phosphoribosylamine--glycine ligase / phosphoribosylglycinamide formyltransferase / phosphoribosylformylglycinamidine cyclo-ligase: GART (104468469), 104468477.
- 5'-Phosphoribosylglycinamide <=> 5'-Phosphoribosyl-N-formylglycinamide. 10-Formyltetrahydrofolate + 5'-Phosphoribosylglycinamide <=> Tetrahydrofolate + 5'-Phosphoribosyl-N-formylglycinamide (R04325, EC 2.1.2.2). Catalysed by phosphoribosylamine--glycine ligase / phosphoribosylglycinamide formyltransferase / phosphoribosylformylglycinamidine cyclo-ligase: GART, 104468477.
- 2-(Formamido)-N1-(5'-phosphoribosyl)acetamidine <=> Aminoimidazole ribotide. ATP + 2-(Formamido)-N1-(5'-phosphoribosyl)acetamidine <=> ADP + Orthophosphate + Aminoimidazole ribotide (R04208, EC 6.3.3.1). Catalysed by phosphoribosylamine--glycine ligase / phosphoribosylglycinamide formyltransferase / phosphoribosylformylglycinamidine cyclo-ligase: GART, 104468477.
- 1-(5-Phospho-D-ribosyl)-5-amino-4-imidazolecarboxylate <=> Aminoimidazole ribotide. 1-(5-Phospho-D-ribosyl)-5-amino-4-imidazolecarboxylate <=> Aminoimidazole ribotide + CO2 (R04209, EC 4.1.1.21). Catalysed by phosphoribosylaminoimidazole carboxylase / phosphoribosylaminoimidazole-succinocarboxamide synthase: PAICS (104463756).
- 1-(5-Phospho-D-ribosyl)-5-amino-4-imidazolecarboxylate <=> 1-(5'-Phosphoribosyl)-5-amino-4-(N-succinocarboxamide)-imidazole. ATP + 1-(5-Phospho-D-ribosyl)-5-amino-4-imidazolecarboxylate + L-Aspartate <=> ADP + Orthophosphate + 1-(5'-Phosphoribosyl)-5-amino-4-(N-succinocarboxamide)-imidazole (R04591, EC 6.3.2.6). Catalysed by phosphoribosylaminoimidazole carboxylase / phosphoribosylaminoimidazole-succinocarboxamide synthase: PAICS.
- 1-(5'-Phosphoribosyl)-5-amino-4-(N-succinocarboxamide)-imidazole <=> 1-(5'-Phosphoribosyl)-5-amino-4-imidazolecarboxamide. 1-(5'-Phosphoribosyl)-5-amino-4-(N-succinocarboxamide)-imidazole <=> Fumarate + 1-(5'-Phosphoribosyl)-5-amino-4-imidazolecarboxamide (R04559, EC 4.3.2.2). Catalysed by adenylosuccinate lyase: ADSL (104458398).
- 1-(5'-Phosphoribosyl)-5-amino-4-imidazolecarboxamide <=> 1-(5'-Phosphoribosyl)-5-formamido-4-imidazolecarboxamide. 10-Formyltetrahydrofolate + 1-(5'-Phosphoribosyl)-5-amino-4-imidazolecarboxamide <=> Tetrahydrofolate + 1-(5'-Phosphoribosyl)-5-formamido-4-imidazolecarboxamide (R04560, EC 2.1.2.3). Catalysed by phosphoribosylaminoimidazolecarboxamide formyltransferase / IMP cyclohydrolase: ATIC.
- (2S,3S)-3-Hydroxy-2-methylbutanoyl-CoA <=> 2-Methylacetoacetyl-CoA. (2S,3S)-3-Hydroxy-2-methylbutanoyl-CoA + NAD+ <=> 2-Methylacetoacetyl-CoA + NADH + H+ (R04203, EC 1.1.1.178, 1.1.1.35). Catalysed by 3-hydroxyacyl-CoA dehydrogenase: HADH; enoyl-CoA hydratase / 3-hydroxyacyl-CoA dehydrogenase / 3,2-trans-enoyl-CoA isomerase: EHHADH; 3-hydroxyacyl-CoA dehydrogenase / 3-hydroxy-2-methylbutyryl-CoA dehydrogenase: HSD17B10 (104460485).
- (2S,3S)-3-Hydroxy-2-methylbutanoyl-CoA <=> 2-Methylbut-2-enoyl-CoA. (2S,3S)-3-Hydroxy-2-methylbutanoyl-CoA <=> 2-Methylbut-2-enoyl-CoA + H2O (R04204, EC 4.2.1.17). Catalysed by enoyl-CoA hydratase / 3-hydroxyacyl-CoA dehydrogenase / 3,2-trans-enoyl-CoA isomerase: EHHADH; enoyl-CoA hydratase / long-chain 3-hydroxyacyl-CoA dehydrogenase: HADHA.
- Lathosterol <=> 7-Dehydrocholesterol. Lathosterol + 2 Ferrocytochrome b5 + Oxygen + 2 H+ <=> 7-Dehydrocholesterol + 2 Ferricytochrome b5 + 2 H2O (R07215, EC 1.14.19.20). Catalysed by Delta7-sterol 5-desaturase: SC5D.
- 1,7-Dimethylxanthine <=> 5-Acetylamino-6-formylamino-3-methyluracil (R07940, EC 2.3.1.5). Catalysed by arylamine N-acetyltransferase: 104457474, 104457553, 104458470.
- 1,7-Dimethylxanthine <=> 1,7-Dimethyluric acid. 1,7-Dimethylxanthine + Oxygen + H2O <=> 1,7-Dimethyluric acid + Hydrogen peroxide (R07977, EC 1.17.3.2). Catalysed by xanthine dehydrogenase/oxidase: XDH (104461112).
- alpha-D-Glucose <=> alpha-D-Glucose 6-phosphate. alpha-D-Glucose + ADP <=> alpha-D-Glucose 6-phosphate + AMP (R09085, EC 2.7.1.147). Catalysed by ADP-dependent glucokinase: ADPGK.
- Very-long-chain (3R)-3-hydroxyacyl-CoA <=> Very-long-chain 3-oxoacyl-CoA. Very-long-chain (3R)-3-hydroxyacyl-CoA + NADP+ <=> Very-long-chain 3-oxoacyl-CoA + NADPH + H+ (R10826, EC 1.1.1.330). Catalysed by 17beta-estradiol 17-dehydrogenase / very-long-chain 3-oxoacyl-CoA reductase: HSD17B12 (104466953).
- Very-long-chain (3R)-3-hydroxyacyl-CoA <=> Very-long-chain trans-2,3-dehydroacyl-CoA. Very-long-chain (3R)-3-hydroxyacyl-CoA <=> Very-long-chain trans-2,3-dehydroacyl-CoA + H2O (R10827, EC 4.2.1.134). Catalysed by very-long-chain (3R)-3-hydroxyacyl-CoA dehydratase: HACD4 (104458896), HACD2 (104460215), HACD3 (104464581), HACD1 (104465226).
- Very-long-chain trans-2,3-dehydroacyl-CoA <=> Very-long-chain acyl-CoA. Very-long-chain acyl-CoA + NADP+ <=> Very-long-chain trans-2,3-dehydroacyl-CoA + NADPH + H+ (R10828, EC 1.3.1.93). Catalysed by very-long-chain enoyl-CoA reductase: TECR (104461267).
- UDP-glucose <=> D-Glucose 1-phosphate. UDP-glucose + H2O <=> UMP + D-Glucose 1-phosphate (R00287, EC 3.6.1.9). Catalysed by ectonucleotide pyrophosphatase/phosphodiesterase family member 1/3: ENPP3 (104462832), ENPP1 (104472345).
- UDP-glucose <=> D-Glucose 1-phosphate. UTP + D-Glucose 1-phosphate <=> Diphosphate + UDP-glucose (R00289, EC 2.7.7.9). Catalysed by UTP--glucose-1-phosphate uridylyltransferase: UGP2 (104472080).
- UDP-glucose <=> Amylose. UDP-glucose + Amylose <=> UDP + Amylose (R00292, EC 2.4.1.11, 2.4.1.242). Catalysed by glycogenin: 104460914, GYG1 (104465922).
- D-Fructose <=> D-Fructose 6-phosphate. ATP + D-Fructose <=> ADP + D-Fructose 6-phosphate (R00760, EC 2.7.1.1). Catalysed by hexokinase: 104467197, HKDC1, 104470468.
- Sucrose <=> D-Fructose. Sucrose + H2O <=> D-Fructose + D-Glucose (R00801, EC 3.2.1.20). Catalysed by alpha-glucosidase: 104466736; lysosomal alpha-glucosidase: 104464835; neutral alpha-glucosidase C: GANC (104457568).
- (S)-3-Methyl-2-oxopentanoic acid + Enzyme N6-(lipoyl)lysine <=> [Dihydrolipoyllysine-residue (2-methylpropanoyl)transferase] S-(2-methylbutanoyl)dihydrolipoyllysine + CO2 (R04225, EC 1.2.4.4). Catalysed by 2-oxoisovalerate dehydrogenase E1 component subunit beta: BCKDHB (104463962).
- Episterol + 2 Ferrocytochrome b5 + Oxygen + 2 H+ <=> 5,7,24(28)-Ergostatrienol + 2 Ferricytochrome b5 + 2 H2O (R07505). Catalysed by Delta7-sterol 5-desaturase: SC5D.
- Enzyme N6-(dihydrolipoyl)lysine + NAD+ <=> Enzyme N6-(lipoyl)lysine + NADH + H+ (R07618, EC 1.8.1.4). Catalysed by dihydrolipoyl dehydrogenase: DLD.

## Other genes on the map
- BPNT2 (104462714): inositol monophosphatase 3 [K15759; EC 3.1.3.7]

## Modules complete in this genome
- C10-C20 isoprenoid biosynthesis, non-plant eukaryotes (M00367)
